Metabolic pathways - Salvelinus fontinalis (brook trout) (part 7 of 13)
KEGG pathway sfon01100
Organism: Salvelinus fontinalis (brook trout) (Eukaryotes > Animals > Fishes > other Teleostei)
The steps and any description are KEGG's general ones. This genome's genes are matched to them by orthology.

## Further reactions
N-Acetyl-D-glucosamine <=> N-Acetyl-D-glucosamine 6-phosphate. ATP + N-Acetyl-D-glucosamine <=> ADP + N-Acetyl-D-glucosamine 6-phosphate (R01201, EC 2.7.1.59). Catalysed by N-acetylglucosamine kinase: nagk (129835575).
L-Ornithine <=> Putrescine. L-Ornithine <=> Putrescine + CO2 (R00670, EC 4.1.1.17). Catalysed by ornithine decarboxylase: 129811810, 129813023.
Lc3Cer <=> Paragloboside. UDP-D-galactose + Lc3Cer <=> UDP + Paragloboside (R05977, EC 2.4.1.275, 2.4.1.-). Catalysed by beta-1,4-galactosyltransferase 1: 129827901, 129840933, 129841132, 129841151, 129858133; beta-1,4-galactosyltransferase 2: 129814106, b4galt2; beta-1,4-galactosyltransferase 3: 129837191, si:dkey-199f5.8, b4galt3; beta-1,4-galactosyltransferase 4: 129863377, 129869031.
Hexadecanoic acid <=> Palmitoyl-CoA. ATP + Hexadecanoic acid + CoA <=> AMP + Palmitoyl-CoA + Diphosphate (R01280, EC 6.2.1.3). Catalysed by long-chain-fatty-acid---CoA ligase: 129814179, 129816538, 129820953, 129823654, 129826285, 129827574, 129831809, 129841021, 129853546, acsl5 (129854994), acsl1a (129855752), 129858685, 129868200, 129868528; long-chain-fatty-acid---CoA ligase: 129810633, 129826085, 129853269, 129855579.
Ubiquinone + NADH + H+ => Ubiquinol + NAD+. Ubiquinone + NADH + H+ + 4 H+ <=> Ubiquinol + NAD+ + 4 H+ (R11945, EC 7.1.1.2). Catalysed by NADH dehydrogenase (ubiquinone) Fe-S protein 1: 129821234, 129849631, 129859016; NADH dehydrogenase (ubiquinone) Fe-S protein 2: ndufs2 (129865681); NADH dehydrogenase (ubiquinone) Fe-S protein 3: 129834241, 129854102; NADH dehydrogenase (ubiquinone) Fe-S protein 7: 129810925, ndufs7 (129867347); NADH dehydrogenase (ubiquinone) Fe-S protein 8: 129827869, 129840959, ndufs8a (129841102); NADH dehydrogenase (ubiquinone) flavoprotein 1: ndufv1 (129819510), 129837491; NADH dehydrogenase (ubiquinone) flavoprotein 2: 129813337, 129823555.
Ubiquinone + Succinate <=> Ubiquinol + Fumarate (R13223, EC 1.3.5.1). Catalysed by succinate dehydrogenase (ubiquinone) flavoprotein subunit: 129820237, 129850648, 129856956; succinate dehydrogenase (ubiquinone) iron-sulfur subunit: 129815578, sdhb, 129860900.
D-Ribose 5-phosphate <=> 5-Phospho-alpha-D-ribose 1-diphosphate. ATP + D-Ribose 5-phosphate <=> AMP + 5-Phospho-alpha-D-ribose 1-diphosphate (R01049, EC 2.7.6.1). Catalysed by ribose-phosphate pyrophosphokinase: 129827343, 129840692, 129858445, 129859657, 129868514.
(Glc)3 (GlcNAc)2 (Man)9 (PP-Dol)1 + Protein asparagine <=> Dolichyl diphosphate + (Glc)3 (GlcNAc)2 (Man)9 (Asn)1. Protein asparagine + G00008 <=> Dolichyl diphosphate + G00009 (R05976, EC 2.4.99.18). Catalysed by dolichyl-diphosphooligosaccharide---protein glycosyltransferase subunit 4: ost4 (129817945), 129842570; dolichyl-diphosphooligosaccharide---protein glycosyltransferase: 129817569, 129819551, 129831380, 129868272; dolichyl-diphosphooligosaccharide---protein glycosyltransferase subunit 1 (ribophorin I): 129815087; dolichyl-diphosphooligosaccharide---protein glycosyltransferase subunit 2 (ribophorin II): rpn2 (129814996), 129851144; dolichyl-diphosphooligosaccharide---protein glycosyltransferase subunit DDOST/WBP1: 129830170, ddost (129860888).
ADP + Orthophosphate <=> ATP + H2O. ATP + H2O <=> ADP + Orthophosphate (R00086, EC 3.6.1.15, 3.6.1.5). Catalysed by apyrase: entpd8 (129815290), 129837586, 129844203, 129857588, entpd1 (129863710); nucleoside-triphosphatase: ntpcr (129862414).
Malonyl-[acyl-carrier protein] + Hexadecanoyl-[acp] <=> 3-Oxostearoyl-[acp]. Hexadecanoyl-[acp] + Malonyl-[acyl-carrier protein] <=> 3-Oxostearoyl-[acp] + Acyl-carrier protein + CO2 (R07762, EC 2.3.1.179, 2.3.1.199). Catalysed by 3-oxoacyl-[acyl-carrier-protein] synthase II: oxsm; elongation of very long chain fatty acids protein 6: 129827962, 129829261, elovl6l (129852174), 129856991, elovl6 (129858270).
Octanoyl-[acp] <=> Octanoic acid. Octanoyl-[acp] + H2O <=> Acyl-carrier protein + Octanoic acid (R08157, EC 3.1.2.21). Catalysed by medium-chain acyl-[acyl-carrier-protein] hydrolase: olah.
Decanoyl-[acp] <=> Decanoic acid. Decanoyl-[acp] + H2O <=> Acyl-carrier protein + Decanoic acid (R08158, EC 3.1.2.21). Catalysed by medium-chain acyl-[acyl-carrier-protein] hydrolase: olah.
Tetradecanoyl-[acp] <=> Tetradecanoic acid. Tetradecanoyl-[acp] + H2O <=> Acyl-carrier protein + Tetradecanoic acid (R08159, EC 3.1.2.14). Catalysed by fatty acid synthase, animal type: 129828887, 129862299.
Hexadecanoyl-[acp] <=> Hexadecanoic acid. Hexadecanoyl-[acp] + H2O <=> Acyl-carrier protein + Hexadecanoic acid (R01706, EC 2.3.1.85). Catalysed by fatty acid synthase, animal type: 129828887, 129862299.
Hexadecanoic acid <=> Palmitoyl-CoA. Palmitoyl-CoA + H2O <=> CoA + Hexadecanoic acid (R01274, EC 3.1.2.2, 3.1.2.22). Catalysed by acyl-coenzyme A thioesterase 1/2/4: 129817773, 129819530, 129825514, 129833301, 129855092; palmitoyl-protein thioesterase: 129819561, 129819656, 129831321, 129831371, 129837253; acyl-coenzyme A thioesterase 7: acot7 (129830238).
Palmitoyl-CoA + Retinol <=> CoA + Retinyl palmitate (R02367, EC 2.3.1.76). Catalysed by diacylglycerol O-acyltransferase 1: 129820220, dgat1a, 129847475, 129862593.
Links Retinyl palmitate and Hexadecanoic acid + Retinol. Retinyl palmitate + H2O <=> Retinol + Hexadecanoic acid (R02368, EC 3.1.1.-). Catalysed by patatin-like phospholipase domain-containing protein 4: 129859580.
Retinol <=> Retinal. Retinol + NAD+ <=> Retinal + NADH + H+ (R02124, EC 1.1.1.1, 1.1.1.105). Catalysed by S-(hydroxymethyl)glutathione dehydrogenase / alcohol dehydrogenase: 129811797, 129858274; all-trans-retinol dehydrogenase (NAD+): 129814240, si:dkey-221h15.4 (129817426), 129823940, sdr16c5b (129859315); dehydrogenase/reductase SDR family member 7C: dhrs7cb (129829011), 129833481.
Retinal <=> beta-Carotene. beta-Carotene + Oxygen <=> 2 Retinal (R00032, EC 1.13.11.63). Catalysed by beta-carotene 15,15'-dioxygenase: 129834452, 129854283, 129854284.
Retinal <=> Retinoate. Retinal + NAD+ + H2O <=> Retinoate + NADH + H+ (R02123, EC 1.2.1.36). Catalysed by retinal dehydrogenase: 129826053, 129834541, 129845730, aldh1a2 (129854254).
Retinoate <=> all-trans-4-Hydroxyretinoic acid. Retinoate + [Reduced NADPH---hemoprotein reductase] + Oxygen <=> all-trans-4-Hydroxyretinoic acid + [Oxidized NADPH---hemoprotein reductase] + H2O (R08392, EC 1.14.14.1, 1.14.14.-). Catalysed by cytochrome P450 family 3 subfamily A: 129839035, 129839790, 129839791, 129839792, 129861217; cytochrome P450 family 26 subfamily B: 129846161.
Retinal <=> Retinoate. Retinal + Oxygen + H2O <=> Retinoate + Hydrogen peroxide (R02125, EC 1.2.3.1). Catalysed by aldehyde oxidase: aox6 (129840253), aox5 (129860073).
Links Retinol and Retinyl ester. Acyl-CoA + Retinol <=> CoA + Retinyl ester (R02366, EC 2.3.1.76). Catalysed by diacylglycerol O-acyltransferase 1: 129820220, dgat1a, 129847475, 129862593.
Links Retinyl ester and 11-cis-Retinol. Retinyl ester + H2O <=> 11-cis-Retinol + Fatty acid (R08388, EC 3.1.1.64). Catalysed by retinoid isomerohydrolase / lutein isomerase: 129810588, rpe65a (129813731), 129855259.
11-cis-Retinol <=> 11-cis-Retinyl palmitate. Palmitoyl-CoA + 11-cis-Retinol <=> CoA + 11-cis-Retinyl palmitate (R08381, EC 2.3.1.76). Catalysed by diacylglycerol O-acyltransferase 1: 129820220, dgat1a, 129847475, 129862593.
11-cis-Retinol <=> 11-cis-Retinyl palmitate. Palmitoylphosphatidylcholine + 11-cis-Retinol <=> 11-cis-Retinyl palmitate + 2-Acyl-sn-glycero-3-phosphocholine (R08389, EC 2.3.1.135). Catalysed by phosphatidylcholine-retinol O-acyltransferase: 129835621, 129841105, 129841351, 129841515, 129864854.
Retinol <=> Retinal. Retinol + NADP+ <=> Retinal + NADPH + H+ (R08379, EC 1.1.1.300, 1.1.1.-). Catalysed by short-chain dehydrogenase/reductase 3: 129815164, 129830276, 129850105, 129860949; dehydrogenase/reductase SDR family member 4: 129835220, dhrs4 (129865491); retinol dehydrogenase 8: zmp:0000001048 (129827818), rdh8a (129830704), 129833161, 129845768, zgc:109982 (129869578); retinol dehydrogenase 12: 129811277, 129813277, 129814591, 129819805, zgc:112332 (129822980), 129822996, si:dkey-73n8.3 (129823317), crdh (129831180), crdhl (129856940), 129859271, si:ch211-107o10.3 (129862440); retinol dehydrogenase 13: 129855935.
Links Retinol and Retinyl ester. Phosphatidylcholine + Retinol <=> 2-Acyl-sn-glycero-3-phosphocholine + Retinyl ester (R08387, EC 2.3.1.135). Catalysed by phosphatidylcholine-retinol O-acyltransferase: 129835621, 129841105, 129841351, 129841515, 129864854.
CoA <=> Acyl-carrier protein. CoA + Apo-[acyl-carrier protein] <=> Adenosine 3',5'-bisphosphate + Acyl-carrier protein (R01625, EC 2.7.8.-). Catalysed by 4'-phosphopantetheinyl transferase: aasdhppt (129832556).
Pantetheine 4'-phosphate <=> Dephospho-CoA. Dephospho-CoA + H2O <=> Pantetheine 4'-phosphate + AMP (R03036, EC 3.6.1.9). Catalysed by ectonucleotide pyrophosphatase/phosphodiesterase family member 1/3: enpp1 (129817661), 129819777, 129824824.
Acetyl-CoA <=> Malonyl-CoA. Malonyl-CoA <=> Acetyl-CoA + CO2 (R00233, EC 4.1.1.9). Catalysed by malonyl-CoA decarboxylase: mlycd (129862554), 129867127.
Malonyl-CoA <=> Very-long-chain 3-oxoacyl-CoA. Very-long-chain acyl-CoA + Malonyl-CoA <=> Very-long-chain 3-oxoacyl-CoA + CO2 + CoA (R10825, EC 2.3.1.199). Catalysed by elongation of very long chain fatty acids protein 6: 129827962, 129829261, elovl6l, 129856991, elovl6; elongation of very long chain fatty acids protein 2: elovl2 (129823044); elongation of very long chain fatty acids protein 5: elovl5 (129828700), 129860110; elongation of very long chain fatty acids protein 1: 129811025, 129814029, 129824099, 129867397; elongation of very long chain fatty acids protein 4: 129811040, 129814597, 129825217, 129846086, 129856938, 129867408; elongation of very long chain fatty acids protein 7: 129818991, 129826750, 129853795.
Acetoacetyl-CoA <=> Acetoacetate. Succinyl-CoA + Acetoacetate <=> Succinate + Acetoacetyl-CoA (R00410, EC 2.8.3.5). Catalysed by 3-oxoacid CoA-transferase: 129826698, oxct1a (129853846), 129863890.
Acetoacetyl-CoA <=> Acetoacetate. ATP + Acetoacetate + CoA <=> AMP + Diphosphate + Acetoacetyl-CoA (R01357, EC 6.2.1.16). Catalysed by acetoacetyl-CoA synthetase: aacs (129853037).
Cholesterol <=> Cholesterol sulfate. Cholesterol + Sulfate <=> Cholesterol sulfate + H2O (R08941, EC 3.1.6.2). Catalysed by steryl-sulfatase: sts (129840365).
Cholesterol <=> Cholesterol sulfate. Cholesterol + 3'-Phosphoadenylyl sulfate <=> Cholesterol sulfate + Adenosine 3',5'-bisphosphate (R08977, EC 2.8.2.2). Catalysed by alcohol sulfotransferase: 129829008, sult2st3 (129837330).
Cholesterol <=> 7-Dehydrocholesterol. Cholesterol + Oxygen + NADH + H+ <=> 7-Dehydrocholesterol + NAD+ + 2 H2O (R11007, EC 1.14.19.21). Catalysed by cholesterol 7-desaturase: 129818504.
Cholesterol <=> 7-Dehydrocholesterol. Cholesterol + Oxygen + NADPH + H+ <=> 7-Dehydrocholesterol + NADP+ + 2 H2O (R11008, EC 1.14.19.21). Catalysed by cholesterol 7-desaturase: 129818504.
3alpha,7alpha-Dihydroxy-5beta-cholestane <=> 3alpha,7alpha,12alpha-Trihydroxy-5beta-cholestane. 3alpha,7alpha-Dihydroxy-5beta-cholestane + [Reduced NADPH---hemoprotein reductase] + Oxygen <=> 3alpha,7alpha,12alpha-Trihydroxy-5beta-cholestane + [Oxidized NADPH---hemoprotein reductase] + H2O (R07204, EC 1.14.14.139). Catalysed by sterol 12-alpha-hydroxylase: 129813699, 129824170, 129824171.
Episterol <=> 5,7,24(28)-Ergostatrienol. Episterol + 2 Ferrocytochrome b5 + Oxygen + 2 H+ <=> 5,7,24(28)-Ergostatrienol + 2 Ferricytochrome b5 + 2 H2O (R07505). Catalysed by Delta7-sterol 5-desaturase: sc5d, 129835897.
24-Methylenecholesterol <=> 24-epi-Campesterol. 24-Methylenecholesterol + NADPH + H+ <=> 24-epi-Campesterol + NADP+ (R11096, EC 1.3.1.-). Catalysed by Delta24-sterol reductase: 129855359, 129869642.
beta-Alanine <=> beta-Alanyl-L-lysine. ATP + L-Lysine + beta-Alanine <=> ADP + Orthophosphate + beta-Alanyl-L-lysine (R00910, EC 6.3.2.11). Catalysed by carnosine synthase: 129827794.
beta-Alanine <=> Carnosine. ATP + L-Histidine + beta-Alanine <=> ADP + Orthophosphate + Carnosine (R01164, EC 6.3.2.11). Catalysed by carnosine synthase: 129827794.
Carnosine <=> beta-Alanyl-N(pi)-methyl-L-histidine. S-Adenosyl-L-methionine + Carnosine <=> S-Adenosyl-L-homocysteine + beta-Alanyl-N(pi)-methyl-L-histidine (R02144, EC 2.1.1.22). Catalysed by carnosine N-methyltransferase: 129826047.
beta-Alanine <=> Carnosine. Carnosine + H2O <=> beta-Alanine + L-Histidine (R01166, EC 3.4.13.18, 3.4.13.20). Catalysed by beta-Ala-His dipeptidase: 129857358; cytosolic nonspecific dipeptidase: 129819954, 129831132.
beta-Alanine + N(pi)-Methyl-L-histidine <=> beta-Alanyl-N(pi)-methyl-L-histidine. ATP + N(pi)-Methyl-L-histidine + beta-Alanine <=> ADP + Orthophosphate + beta-Alanyl-N(pi)-methyl-L-histidine (R03286, EC 6.3.2.11). Catalysed by carnosine synthase: 129827794.
beta-Alanine + N(pi)-Methyl-L-histidine <=> beta-Alanyl-N(pi)-methyl-L-histidine. beta-Alanyl-N(pi)-methyl-L-histidine + H2O <=> beta-Alanine + N(pi)-Methyl-L-histidine (R03288, EC 3.4.13.20). Catalysed by beta-Ala-His dipeptidase: 129857358.
3-Oxopropanoate <=> beta-Alanine. beta-Alanine + 2-Oxoglutarate <=> 3-Oxopropanoate + L-Glutamate (R00908, EC 2.6.1.19). Catalysed by 4-aminobutyrate aminotransferase / (S)-3-amino-2-methylpropionate transaminase: 129844756, 129844924.
Propanoyl-CoA <=> (S)-Methylmalonyl-CoA. (S)-Methylmalonyl-CoA <=> Propanoyl-CoA + CO2 (R00923, EC 4.1.1.-). Catalysed by ethylmalonyl-CoA/methylmalonyl-CoA decarboxylase: 129846916, 129856934.
Methylmalonate <=> (R)-Methylmalonyl-CoA. Methylmalonate + CoA + ATP <=> (R)-Methylmalonyl-CoA + AMP + Diphosphate (R03383, EC 6.2.1.-). Catalysed by malonyl-CoA/methylmalonyl-CoA synthetase: 129834381.
Propanoyl-CoA <=> 2-Methylacetoacetyl-CoA. Propanoyl-CoA + Acetyl-CoA <=> CoA + 2-Methylacetoacetyl-CoA (R00927, EC 2.3.1.16). Catalysed by acetyl-CoA acyltransferase 2: acaa2, 129853715; acetyl-CoA acyltransferase: hadhb; acetyl-CoA acyltransferase 1: 129847381.
Propanoyl-CoA <=> Enzyme N6-(S-propyldihydrolipoyl)lysine. Propanoyl-CoA + Enzyme N6-(dihydrolipoyl)lysine <=> CoA + Enzyme N6-(S-propyldihydrolipoyl)lysine (R10998, EC 2.3.1.168). Catalysed by 2-oxoisovalerate dehydrogenase E2 component (dihydrolipoyl transacylase): 129810981, dbt.
2,5-Dichloro-4-oxohex-2-enedioate <=> 2,5-Dichloro-carboxymethylenebut-2-en-4-olide. 2,5-Dichloro-carboxymethylenebut-2-en-4-olide + H2O <=> 2,5-Dichloro-4-oxohex-2-enedioate (R06835, EC 3.1.1.45). Catalysed by carboxymethylenebutenolidase: cmbl (129858996).
L-Glutamate <=> L-Glutamine. L-Glutamine + H2O <=> L-Glutamate + Ammonia (R00256, EC 3.5.1.2, 6.3.5.5). Catalysed by glutaminase: 129815739, 129821359, 129830354, 129840468, 129859564, 129861160, glsl (129862297); carbamoyl-phosphate synthase / aspartate carbamoyltransferase / dihydroorotase: 129817429, 129825153.
2-Oxoglutaramate <=> 2-Oxoglutarate. 2-Oxoglutaramate + H2O <=> 2-Oxoglutarate + Ammonia (R00269, EC 3.5.1.3). Catalysed by omega-amidase: nit2 (129867654).
L-Glutamate <=> (S)-1-Pyrroline-5-carboxylate. (S)-1-Pyrroline-5-carboxylate + NAD+ + 2 H2O <=> L-Glutamate + NADH + H+ (R00707, EC 1.2.1.88). Catalysed by 1-pyrroline-5-carboxylate dehydrogenase: 129815181, aldh4a1.
2-Oxoglutarate <=> L-Glutamate. L-Glutamate + NAD+ + H2O <=> 2-Oxoglutarate + Ammonia + NADH + H+ (R00243, EC 1.4.1.3). Catalysed by glutamate dehydrogenase (NAD(P)+): 129823763, 129829080, 129836247, 129852141.
Glycine + 2-Oxoglutarate <=> Glyoxylate + L-Glutamate. Glycine + H2O + Oxygen <=> Glyoxylate + Ammonia + Hydrogen peroxide (R00366, EC 1.4.3.3). Catalysed by D-amino-acid oxidase: 129826409.
Glyoxylate <=> Glycolate. Glycolate + NADP+ <=> Glyoxylate + NADPH + H+ (R00465, EC 1.1.1.79). Catalysed by glyoxylate/hydroxypyruvate reductase: 129827665, grhprb, 129857989.
Glyoxylate <=> (4R)-4-Hydroxy-2-oxoglutarate. (4R)-4-Hydroxy-2-oxoglutarate <=> Pyruvate + Glyoxylate (R00471, EC 4.1.3.16). Catalysed by 4-hydroxy-2-oxoglutarate aldolase: hoga1 (129843030).
(4R)-4-Hydroxy-2-oxoglutarate <=> L-erythro-4-Hydroxyglutamate. L-erythro-4-Hydroxyglutamate + 2-Oxoglutarate <=> (4R)-4-Hydroxy-2-oxoglutarate + L-Glutamate (R05052, EC 2.6.1.1). Catalysed by aspartate aminotransferase, cytoplasmic: got1l1, 129828735, 129844117, 129851332, 129859794; aspartate aminotransferase, mitochondrial: 129834498, 129854215, got2a, 129867080.
L-erythro-4-Hydroxyglutamate <=> L-1-Pyrroline-3-hydroxy-5-carboxylate. L-1-Pyrroline-3-hydroxy-5-carboxylate + NAD+ + 2 H2O <=> L-erythro-4-Hydroxyglutamate + NADH + H+ (R04444, EC 1.2.1.88). Catalysed by 1-pyrroline-5-carboxylate dehydrogenase: 129815181, aldh4a1.
L-erythro-4-Hydroxyglutamate <=> L-1-Pyrroline-3-hydroxy-5-carboxylate. L-1-Pyrroline-3-hydroxy-5-carboxylate + NADP+ + 2 H2O <=> L-erythro-4-Hydroxyglutamate + NADPH + H+ (R04445, EC 1.2.1.88). Catalysed by 1-pyrroline-5-carboxylate dehydrogenase: 129815181, aldh4a1.
L-erythro-4-Hydroxyglutamate <=> L-4-Hydroxyglutamate semialdehyde. L-erythro-4-Hydroxyglutamate + NADH + H+ <=> L-4-Hydroxyglutamate semialdehyde + NAD+ + H2O (R05051, EC 1.2.1.88). Catalysed by 1-pyrroline-5-carboxylate dehydrogenase: 129815181, aldh4a1.
L-Serine + Glyoxylate <=> Glycine + Hydroxypyruvate. L-Serine + Pyruvate <=> Hydroxypyruvate + L-Alanine (R00585, EC 2.6.1.51). Catalysed by alanine-glyoxylate transaminase / serine-glyoxylate transaminase / serine-pyruvate transaminase: agxtb, agxta.
Pyridoxine <=> Pyridoxine phosphate. ATP + Pyridoxine <=> ADP + Pyridoxine phosphate (R01909, EC 2.7.1.35). Catalysed by pyridoxine kinase: 129816679, 129821212, pdxkb (129840244), 129859529.
Pyridoxine <=> Pyridoxine phosphate. Pyridoxine + Orthophosphate <=> Pyridoxine phosphate + H2O (R01911, EC 3.1.3.74). Catalysed by pyridoxal phosphatase: pdxp (129819081), 129826455; pyridoxal phosphate phosphatase PHOSPHO2: phospho2 (129845814).
Hydroxypyruvate <=> 2-Hydroxy-3-oxopropanoate (R01394, EC 5.3.1.22). Catalysed by hydroxypyruvate isomerase: hyi (129869568).
Glycine <=> L-2-Amino-3-oxobutanoic acid. Acetyl-CoA + Glycine <=> CoA + L-2-Amino-3-oxobutanoic acid (R00371, EC 2.3.1.29). Catalysed by glycine C-acetyltransferase: gcat (129833308).
Glycine <=> L-Threonine. L-Threonine <=> Glycine + Acetaldehyde (R00751, EC 4.1.2.48). Catalysed by threonine aldolase: tha1 (129862506).
L-Threonine <=> L-2-Amino-3-oxobutanoic acid. L-Threonine + NAD+ <=> L-2-Amino-3-oxobutanoic acid + NADH + H+ (R01465, EC 1.1.1.103). Catalysed by threonine 3-dehydrogenase: 129811560, 129813423, 129843025, 129846524.
L-Aspartate <=> N-Acetyl-L-aspartate. Acetyl-CoA + L-Aspartate <=> CoA + N-Acetyl-L-aspartate (R00487, EC 2.3.1.17). Catalysed by aspartate N-acetyltransferase: 129835338, 129841604, 129841612, 129865664.
L-Aspartate <=> N-Acetyl-L-aspartate. N-Acetyl-L-aspartate + H2O <=> Acetate + L-Aspartate (R00488, EC 3.5.1.15). Catalysed by aspartoacylase: aspa (129868305).
D-Aspartate <=> Oxaloacetate. D-Aspartate + H2O + Oxygen <=> Oxaloacetate + Ammonia + Hydrogen peroxide (R00359, EC 1.4.3.1). Catalysed by D-aspartate oxidase: ddo (129813176).
Acetate <=> Acetyl-CoA. Acetyl-CoA + H2O <=> CoA + Acetate (R00227, EC 3.1.2.1). Catalysed by acetyl-CoA hydrolase: 129818086.
Acetate <=> Acetyl adenylate. ATP + Acetate <=> Diphosphate + Acetyl adenylate (R00316, EC 6.2.1.1). Catalysed by acetyl-CoA synthetase: 129813336, 129823557, 129825554, 129830294, acss1, 129860965.
Acetyl adenylate <=> Acetyl-CoA. Acetyl adenylate + CoA <=> AMP + Acetyl-CoA (R00236, EC 6.2.1.1). Catalysed by acetyl-CoA synthetase: 129813336, 129823557, 129825554, 129830294, acss1, 129860965.
Acetaldehyde <=> Acetate. Acetaldehyde + NAD+ + H2O <=> Acetate + NADH + H+ (R00710, EC 1.2.1.3). Catalysed by aldehyde dehydrogenase (NAD+): 129822398, 129822399, aldh16a1, 129827587, 129831638, 129837367, 129857315, aldh3a2b; aldehyde dehydrogenase family 9 member A1: aldh9a1a.1, aldh9a1b; aldehyde dehydrogenase family 7 member A1: aldh7a1.
Acetaldehyde <=> Acetate. Acetaldehyde + NADP+ + H2O <=> Acetate + NADPH + H+ (R00711, EC 1.2.1.5). Catalysed by aldehyde dehydrogenase (NAD(P)+): 129833596, 129833608, aldh3b4.
Pyruvate <=> (R)-Lactate. (R)-Lactate + 2 Ferricytochrome c <=> Pyruvate + 2 Ferrocytochrome c + 2 H+ (R00197, EC 1.1.2.4). Catalysed by D-lactate dehydrogenase (cytochrome): ldhd (129862605).
Acetyl phosphate <=> Acetate. Acetyl phosphate + H2O <=> Acetate + Orthophosphate (R00317, EC 3.6.1.7). Catalysed by acylphosphatase: acyp1 (129812897), 129839720, 129858559.
Pyruvate <=> Acetyl-CoA. Pyruvate + CoA + NAD+ <=> Acetyl-CoA + CO2 + NADH + H+ (R00209, EC 1.2.1.104). Catalysed by pyruvate dehydrogenase E1 component subunit alpha: 129823191, 129859059, 129863397, 129869008; pyruvate dehydrogenase E1 component subunit beta: pdhb (129815815); dihydrolipoyl dehydrogenase: dldh, 129862714; pyruvate dehydrogenase E2 component (dihydrolipoyllysine-residue acetyltransferase): 129864248, dlat (129867921).
Pyruvate <=> (S)-Lactate. (S)-Lactate + NAD+ <=> Pyruvate + NADH + H+ (R00703, EC 1.1.1.27). Catalysed by L-lactate dehydrogenase: 129838334, 129862016, ldha (129862893), 129865293, 129866628, 129866663.
Pyruvate <=> L-Cysteine. L-Cysteine + H2O <=> Hydrogen sulfide + Pyruvate + Ammonia (R00782, EC 4.4.1.1, 4.4.1.13). Catalysed by kynurenine---oxoglutarate transaminase / cysteine-S-conjugate beta-lyase / glutamine---phenylpyruvate transaminase: kyat1, 129869433; cystathionine gamma-lyase: 129810907, 129867320.
L-Cystine <=> Thiocysteine. L-Cystine + H2O <=> Pyruvate + Ammonia + Thiocysteine (R02408, EC 4.4.1.1, 4.4.1.13). Catalysed by kynurenine---oxoglutarate transaminase / cysteine-S-conjugate beta-lyase / glutamine---phenylpyruvate transaminase: kyat1, 129869433; cystathionine gamma-lyase: 129810907, 129867320.
L-Cysteate <=> 3-Sulfopyruvate. L-Cysteate + 2-Oxoglutarate <=> 3-Sulfopyruvate + L-Glutamate (R02433, EC 2.6.1.1). Catalysed by aspartate aminotransferase, cytoplasmic: got1l1, 129828735, 129844117, 129851332, 129859794; aspartate aminotransferase, mitochondrial: 129834498, 129854215, got2a, 129867080.
Pyruvate <=> Mercaptopyruvate. Mercaptopyruvate + Thioredoxin <=> Hydrogen sulfide + Pyruvate + Thioredoxin disulfide (R03105, EC 2.8.1.2). Catalysed by thiosulfate/3-mercaptopyruvate sulfurtransferase: 129822537, 129822547, 129839966.
Mercaptopyruvate <=> L-Cysteine. L-Cysteine + 2-Oxoglutarate <=> Mercaptopyruvate + L-Glutamate (R00895, EC 2.6.1.3). Catalysed by cysteine transaminase: 129814349, 129828569, zgc:110843 (129858332).
3-Sulfinylpyruvate <=> 3-Sulfino-L-alanine. 3-Sulfino-L-alanine + 2-Oxoglutarate <=> 3-Sulfinylpyruvate + L-Glutamate (R02619, EC 2.6.1.1). Catalysed by aspartate aminotransferase, cytoplasmic: got1l1, 129828735, 129844117, 129851332, 129859794; aspartate aminotransferase, mitochondrial: 129834498, 129854215, got2a, 129867080.
3-Sulfino-L-alanine <=> L-Cysteine. L-Cysteine + Oxygen <=> 3-Sulfino-L-alanine (R00893, EC 1.13.11.20). Catalysed by cysteine dioxygenase: 129825951, 129853075.
L-Cysteine + [Enzyme]-cysteine <=> [Enzyme]-S-sulfanylcysteine. [Enzyme]-cysteine + L-Cysteine <=> [Enzyme]-S-sulfanylcysteine + L-Alanine (R07460, EC 2.8.1.7). Catalysed by cysteine desulfurase: nfs1 (129814804).
3-Sulfino-L-alanine <=> Hypotaurine. 3-Sulfino-L-alanine <=> Hypotaurine + CO2 (R02466, EC 4.1.1.15, 4.1.1.29). Catalysed by glutamate decarboxylase: 129813926, 129814081, 129816286, gad1a, 129824317, gad2; sulfinoalanine decarboxylase / aspartate 1-decarboxylase: 129836168, 129853073.
Taurine <=> L-Cysteate. L-Cysteate <=> Taurine + CO2 (R01682, EC 4.1.1.15, 4.1.1.29). Catalysed by glutamate decarboxylase: 129813926, 129814081, 129816286, gad1a, 129824317, gad2; sulfinoalanine decarboxylase / aspartate 1-decarboxylase: 129836168, 129853073.
Hypotaurine <=> Taurine. Hypotaurine + NADPH + H+ + Oxygen <=> Taurine + NADP+ + H2O (R12959, EC 1.8.1.-). Catalysed by dimethylaniline monooxygenase (N-oxide forming) / hypotaurine monooxygenase: 129855337, 129869683, 129869684.
Mercaptopyruvate <=> L-Cysteine. L-Cysteine + 2-Oxoglutarate <=> Mercaptopyruvate + Glutamate (R00896, EC 2.6.1.1). Catalysed by aspartate aminotransferase, cytoplasmic: got1l1, 129828735, 129844117, 129851332, 129859794; aspartate aminotransferase, mitochondrial: 129834498, 129854215, got2a, 129867080.
Phosphoenolpyruvate <=> Pyruvate. Nucleoside triphosphate + Pyruvate <=> NDP + Phosphoenolpyruvate (R02320, EC 2.7.1.40). Catalysed by pyruvate kinase: 129834435, 129841913, 129852717, 129861906.
Oxaloacetate <=> L-Aspartate. L-Aspartate + H2O + Oxygen <=> Oxaloacetate + Ammonia + Hydrogen peroxide (R00357, EC 1.4.3.2). Catalysed by L-amino-acid oxidase: 129821697, 129831596, 129862735.
2-Oxoglutarate <=> Succinyl-CoA. 2-Oxoglutarate + CoA + NAD+ <=> Succinyl-CoA + CO2 + NADH + H+ (R08549, EC 1.2.1.105). Catalysed by 2-oxoglutarate dehydrogenase E1 component: 129825932, ogdha, 129863674; dihydrolipoyl dehydrogenase: dldh, 129862714; 2-oxoglutarate dehydrogenase E2 component (dihydrolipoamide succinyltransferase): 129811660, dlst, 129825558.
D-Glutamate <=> D-Glutamine. D-Glutamine + H2O <=> D-Glutamate + Ammonia (R01579, EC 3.5.1.2). Catalysed by glutaminase: 129815739, 129821359, 129830354, 129840468, 129859564, 129861160, glsl.
D-Glutamate <=> 5-Oxo-D-proline. D-Glutamate <=> 5-Oxo-D-proline + H2O (R01583, EC 4.2.1.48). Catalysed by D-glutamate cyclase: dglucy (129813062).
trans,trans-Farnesyl diphosphate <=> Squalene. 2 trans,trans-Farnesyl diphosphate + NADPH + H+ <=> Squalene + 2 Diphosphate + NADP+ (R06223, EC 2.5.1.21). Catalysed by farnesyl-diphosphate farnesyltransferase: fdft1.
Lanosterol <=> 4,4-Dimethyl-5alpha-cholesta-8,14,24-trien-3beta-ol. Lanosterol + 6 Reduced ferredoxin + 6 H+ + 3 Oxygen <=> 4,4-Dimethyl-5alpha-cholesta-8,14,24-trien-3beta-ol + Formate + 6 Oxidized ferredoxin + 4 H2O (R12323, EC 1.14.15.36). Catalysed by sterol 14alpha-demethylase: 129819960, 129831126.
Zymosterol <=> 5alpha-Cholesta-7,24-dien-3beta-ol (R04804, EC 5.3.3.5). Catalysed by cholestenol Delta-isomerase: ebp.
Desmosterol <=> Cholesterol. Cholesterol + NADP+ <=> Desmosterol + H+ + NADPH (R01457, EC 1.3.1.72). Catalysed by Delta24-sterol reductase: 129855359, 129869642.
7-Dehydrodesmosterol <=> 7-Dehydrocholesterol. 7-Dehydrodesmosterol + NADPH + H+ <=> 7-Dehydrocholesterol + NADP+ (R07507, EC 1.3.1.72). Catalysed by Delta24-sterol reductase: 129855359, 129869642.
Lathosterol <=> 5alpha-Cholesta-7,24-dien-3beta-ol. Lathosterol + NADP+ <=> 5alpha-Cholesta-7,24-dien-3beta-ol + NADPH + H+ (R05703, EC 1.3.1.72). Catalysed by Delta24-sterol reductase: 129855359, 129869642.
2-Methylpropanoyl-CoA <=> 2-Methylprop-2-enoyl-CoA. 2-Methylpropanoyl-CoA + Acceptor <=> 2-Methylprop-2-enoyl-CoA + Reduced acceptor (R02661, EC 1.3.8.1, 1.3.8.5, 1.3.8.7). Catalysed by butyryl-CoA dehydrogenase: acads; acyl-CoA dehydrogenase: acadm; short-chain 2-methylacyl-CoA dehydrogenase: 129845836, 129845967.
2-Methylprop-2-enoyl-CoA <=> (S)-3-Hydroxyisobutyryl-CoA. 2-Methylprop-2-enoyl-CoA + H2O <=> (S)-3-Hydroxyisobutyryl-CoA (R04224, EC 4.2.1.17). Catalysed by enoyl-CoA hydratase: echs1; enoyl-CoA hydratase / 3-hydroxyacyl-CoA dehydrogenase / 3,2-trans-enoyl-CoA isomerase: ehhadh; enoyl-CoA hydratase / long-chain 3-hydroxyacyl-CoA dehydrogenase: hadhab, 129813139.
(S)-3-Hydroxyisobutyryl-CoA <=> (S)-3-Hydroxyisobutyrate. (S)-3-Hydroxyisobutyryl-CoA + H2O <=> CoA + (S)-3-Hydroxyisobutyrate (R05064, EC 3.1.2.4). Catalysed by 3-hydroxyisobutyryl-CoA hydrolase: hibch.
(S)-3-Hydroxyisobutyrate <=> (S)-Methylmalonate semialdehyde. (S)-3-Hydroxyisobutyrate + NAD+ <=> (S)-Methylmalonate semialdehyde + NADH + H+ (R05066, EC 1.1.1.31). Catalysed by 3-hydroxyisobutyrate dehydrogenase: hibadha (129830895), 129837403, 129850805.
(S)-Methylmalonate semialdehyde <=> Propanoyl-CoA. (S)-Methylmalonate semialdehyde + CoA + NAD+ <=> Propanoyl-CoA + CO2 + NADH + H+ (R00935, EC 1.2.1.27). Catalysed by malonate-semialdehyde dehydrogenase (acetylating) / methylmalonate-semialdehyde dehydrogenase: aldh6a1, 129817210, 129825360.
(S)-Methylmalonate semialdehyde <=> Methylmalonate. (S)-Methylmalonate semialdehyde + NAD+ + H2O <=> Methylmalonate + NADH + H+ (R03869, EC 1.2.1.3). Catalysed by aldehyde dehydrogenase (NAD+): 129822398, 129822399, aldh16a1, 129827587, 129831638, 129837367, 129857315, aldh3a2b; aldehyde dehydrogenase family 9 member A1: aldh9a1a.1, aldh9a1b; aldehyde dehydrogenase family 7 member A1: aldh7a1.
(S)-Methylmalonate semialdehyde <=> Methylmalonate. Methylmalonate + Hydrogen peroxide <=> (S)-Methylmalonate semialdehyde + Oxygen + H2O (R03871, EC 1.2.3.1). Catalysed by aldehyde oxidase: aox6, aox5.
(S)-Methylmalonate semialdehyde <=> L-3-Aminoisobutanoate. L-3-Aminoisobutanoate + 2-Oxoglutarate <=> (S)-Methylmalonate semialdehyde + L-Glutamate (R04188, EC 2.6.1.22). Catalysed by 4-aminobutyrate aminotransferase / (S)-3-amino-2-methylpropionate transaminase: 129844756, 129844924.
2-Methylpropanoyl-CoA <=> [Dihydrolipoyllysine-residue (2-methylpropanoyl)transferase] S-(2-methylpropanoyl)dihydrolipoyllysine. 2-Methylpropanoyl-CoA + Enzyme N6-(dihydrolipoyl)lysine <=> CoA + [Dihydrolipoyllysine-residue (2-methylpropanoyl)transferase] S-(2-methylpropanoyl)dihydrolipoyllysine (R02662, EC 2.3.1.168). Catalysed by 2-oxoisovalerate dehydrogenase E2 component (dihydrolipoyl transacylase): 129810981, dbt.
(9Z,12Z,15Z)-Octadecatrienoic acid <=> Phosphatidylcholine. Phosphatidylcholine + H2O <=> 1-Acyl-sn-glycero-3-phosphocholine + (9Z,12Z,15Z)-Octadecatrienoic acid (R07859, EC 3.1.1.4). Catalysed by secretory phospholipase A2: pla2g12b (129812511), pla2g3 (129813518), 129822218, 129830295, 129832011, 129833065, 129837708, 129839184, 129842784, 129842800, 129853370, 129853590, pla2g12a (129855625), 129863282; phospholipase B1, membrane-associated: 129817276, 129825416; cytosolic phospholipase A2: pla2g4aa (129823900), 129835455, pla2g4f.1 (129836286), 129855637, pla2g4ab (129869358); calcium-independent phospholipase A2: pla2g6 (129842209); HRAS-like suppressor 3: plaat1l (129811398), 129813228, 129827508, 129858365, 129858366, 129863270.
Phosphatidylcholine <=> Phosphatidate. Phosphatidylcholine + H2O <=> Phosphatidate + Choline (R01310, EC 3.1.4.4). Catalysed by phospholipase D1/2: 129816856, 129823213, 129859782, 129868488; phospholipase D3/4: 129811604, 129812719, 129821926, 129831615, 129832370.
Phosphatidylcholine <=> Phosphatidylserine. Phosphatidylcholine + L-Serine <=> Phosphatidylserine + Choline (R07377). Catalysed by phosphatidylserine synthase 1: ptdss1b (129820167), 129830851, ptdss1a (129838159), 129844829.
(9Z,12Z,15Z)-Octadecatrienoic acid <=> Phosphatidylcholine. Phosphatidylcholine + H2O <=> 2-Acyl-sn-glycero-3-phosphocholine + (9Z,12Z,15Z)-Octadecatrienoic acid (R07860, EC 3.1.1.32). Catalysed by HRAS-like suppressor 3: plaat1l, 129813228, 129827508, 129858365, 129858366, 129863270.
Phenylpyruvate <=> 2-Hydroxyphenylacetate. Phenylpyruvate + Oxygen <=> 2-Hydroxyphenylacetate + CO2 (R01372, EC 1.13.11.27). Catalysed by 4-hydroxyphenylpyruvate dioxygenase: 129826205, 129853350, hpda.
Phenylpyruvate <=> 2-Hydroxy-3-phenylpropenoate (R01378, EC 5.3.2.1). Catalysed by phenylpyruvate tautomerase: 129827793, 129857939.
L-Phenylalanine <=> Phenylpyruvate. L-Phenylalanine + H2O + Oxygen <=> Phenylpyruvate + Ammonia + Hydrogen peroxide (R00689, EC 1.4.3.2). Catalysed by L-amino-acid oxidase: 129821697, 129831596, 129862735.
